2702.173 (emmamglass/bacterialvaginosis_interactions): Glycine, serine and threonine metabolism
Organism: Gardnerella vaginalis
12 reactions and 13 genes.
The model file names no subsystems; reactions are grouped by the subsystem or pathway that their identifiers have in BiGG, VMH, KEGG or MetaCyc, so a group may be only a fragment of its pathway.
Gene identifiers with a prefix, such as gva:HMPREF0424_0898, appear to be sequence matches in KEGG and can belong to other species.

1. L-O-Phosphoserine phosphohydrolase, EC 3.1.3.3
   phosphoserine + H2O → L-Serine + Phosphate  (cytosol)
   Genes: gva:HMPREF0424_0898

2. Tryptophan Synthase, EC 4.2.1.20
   L-Serine + Indoleglycerol phosphate ⇌ H2O + L-Tryptophan + Glyceraldehyde3-phosphate  (cytosol)
   Genes: gva:HMPREF0424_1349

3. 5,10-Methylenetetrahydrofolate:glycine hydroxymethyltransferase, EC 2.1.2.1
   L-Serine + Tetrahydrofolate ⇌ H2O + Glycine + 5-10-Methylenetetrahydrofolate  (cytosol)
   Genes: emt:CPZ25_004365

4. L-Serine Ammonia-Lyase, EC 4.2.1.13, 4.3.1.17, 4.3.1.19
   L-Serine → NH3 + Pyruvate  (cytosol)
   Genes: gva:HMPREF0424_0569

5. Creatine amidinohydrolase, EC 3.5.3.3
   Creatine + H2O → Urea + Sarcosine  (cytosol)
   Genes: bph:Bphy_6284

6. Aspartate Kinase, EC 2.7.2.4
   ATP + L-Aspartate ⇌ ADP + 4-Phospho-L-aspartate  (cytosol)
   Genes: gvg:HMPREF0421_20042 or blo:BL0493

7. Aspartate-Semialdehyde Dehydrogenase, EC 1.2.1.11
   NADPH + H+ + 4-Phospho-L-aspartate ⇌ NADP + Phosphate + L-Aspartate4-semialdehyde  (cytosol)
   Genes: gva:HMPREF0424_0130 or kci:CKCE_0405

8. Homoserine Dehydrogenase, EC 1.1.1.3
   NAD + L-Homoserine ⇌ NADH + H+ + L-Aspartate4-semialdehyde  (cytosol)
   Genes: gva:HMPREF0424_1231

9. Homoserine Dehydrogenase, EC 1.1.1.3
   NADP + L-Homoserine ⇌ NADPH + H+ + L-Aspartate4-semialdehyde  (cytosol)
   Genes: gva:HMPREF0424_1231

10. R09800, EC 3.5.4.44
   Ectoine + H2O ⇌ (2S)-2-acetamido-4-aminobutanoate  (cytosol)
   Genes: rsq:Rsph17025_3177

11. ATP:L-homoserine O-phosphotransferase, EC 2.7.1.39
   ATP + L-Homoserine → ADP + H+ + O-Phospho-L-homoserine  (cytosol)
   Genes: gva:HMPREF0424_1230

12. O-Phospho-L-homoserine phospho-lyase (adding water), EC 4.2.3.1, 4.2.99.2
   O-Phospho-L-homoserine + H2O → L-Threonine + Phosphate  (cytosol)
   Genes: gva:HMPREF0424_1019

Genes: gva:HMPREF0424_0130, kci:CKCE_0405, gva:HMPREF0424_0898, bph:Bphy_6284, gva:HMPREF0424_1349, gva:HMPREF0424_1019, gvg:HMPREF0421_20042, blo:BL0493, emt:CPZ25_004365, rsq:Rsph17025_3177, gva:HMPREF0424_1231, gva:HMPREF0424_1230, gva:HMPREF0424_0569